One subsystem of iYL1228 strain model KP12773, a genome-scale metabolic model of Klebsiella pneumoniae strain KP12773: 141 reactions and 119 genes.

1. 1,4-alpha-D-glucan transport via ABC system (periplasm)
   1,4-alpha-D-glucan [periplasm] + ATP C10H12N5O13P3 [cytosol] + H2O [cytosol] → 1,4-alpha-D-glucan [cytosol] + ADP C10H12N5O10P2 [cytosol] + H+ [cytosol] + Phosphate [cytosol]
   Genes: malE and malG and malK and malF

2. 2-Acyl-sn-glycero-3-phosphatidate (n-C12:0) transporter via facilitated diffusion (periplasm)
   2-dodecanoyl-sn-glycerol 3-phosphate [periplasm] → 2-dodecanoyl-sn-glycerol 3-phosphate [cytosol]
   Genes: ygeD

3. 2-Acyl-sn-glycero-3-phosphatidate (n-C14:0) transporter via facilitated diffusion (periplasm)
   2-tetradecanoyl-sn-glycerol 3-phosphate [periplasm] → 2-tetradecanoyl-sn-glycerol 3-phosphate [cytosol]
   Genes: ygeD

4. 2-Acyl-sn-glycero-3-phosphatidate (n-C14:1) transporter via facilitated diffusion (periplasm)
   2-tetradec-7-enoyl-sn-glycerol 3-phosphate [periplasm] → 2-tetradec-7-enoyl-sn-glycerol 3-phosphate [cytosol]
   Genes: ygeD

5. 2-Acyl-sn-glycero-3-phosphatidate (n-C16:0) transporter via facilitated diffusion (periplasm)
   2-hexadecanoyl-sn-glycerol 3-phosphate [periplasm] → 2-hexadecanoyl-sn-glycerol 3-phosphate [cytosol]
   Genes: ygeD

6. 2-Acyl-sn-glycero-3-phosphatidate (n-C16:1) transporter via facilitated diffusion (periplasm)
   2-hexadec-9-enoyl-sn-glycerol 3-phosphate [periplasm] → 2-hexadec-9-enoyl-sn-glycerol 3-phosphate [cytosol]
   Genes: ygeD

7. 2-Acyl-sn-glycero-3-phosphatidate (n-C18:0) transporter via facilitated diffusion (periplasm)
   2-octadecanoyl-sn-glycerol 3-phosphate [periplasm] → 2-octadecanoyl-sn-glycerol 3-phosphate [cytosol]
   Genes: ygeD

8. 2-Acyl-sn-glycero-3-phosphatidate (n-C18:1) transporter via facilitated diffusion (periplasm)
   2-octadec-11-enoyl-sn-glycerol 3-phosphate [periplasm] → 2-octadec-11-enoyl-sn-glycerol 3-phosphate [cytosol]
   Genes: ygeD

9. 2-Acyl-sn-glycero-3-phosphoethanolamine (n-C12:0) transporter via facilitated diffusion (periplasm)
   2-Acyl-sn-glycero-3-phosphoethanolamine (n-C12:0) [periplasm] → 2-Acyl-sn-glycero-3-phosphoethanolamine (n-C12:0) [cytosol]
   Genes: ygeD

10. 2-Acyl-sn-glycero-3-phosphoethanolamine (n-C14:0) transporter via facilitated diffusion (periplasm)
   2-Acyl-sn-glycero-3-phosphoethanolamine (n-C14:0) [periplasm] → 2-Acyl-sn-glycero-3-phosphoethanolamine (n-C14:0) [cytosol]
   Genes: ygeD

11. 2-Acyl-sn-glycero-3-phosphoethanolamine (n-C14:1) transporter via facilitated diffusion (periplasm)
   2-Acyl-sn-glycero-3-phosphoethanolamine (n-C14:1) [periplasm] → 2-Acyl-sn-glycero-3-phosphoethanolamine (n-C14:1) [cytosol]
   Genes: ygeD

12. 2-Acyl-sn-glycero-3-phosphoethanolamine (n-C16:0) transporter via facilitated diffusion (periplasm)
   2-Acyl-sn-glycero-3-phosphoethanolamine (n-C16:0) [periplasm] → 2-Acyl-sn-glycero-3-phosphoethanolamine (n-C16:0) [cytosol]
   Genes: ygeD

13. 2-Acyl-sn-glycero-3-phosphoethanolamine (n-C16:1) transporter via facilitated diffusion (periplasm)
   2-Acyl-sn-glycero-3-phosphoethanolamine (n-C16:1) [periplasm] → 2-Acyl-sn-glycero-3-phosphoethanolamine (n-C16:1) [cytosol]
   Genes: ygeD

14. 2-Acyl-sn-glycero-3-phosphoethanolamine (n-C18:0) transporter via facilitated diffusion (periplasm)
   2-Acyl-sn-glycero-3-phosphoethanolamine (n-C18:0) [periplasm] → 2-Acyl-sn-glycero-3-phosphoethanolamine (n-C18:0) [cytosol]
   Genes: ygeD

15. 2-Acyl-sn-glycero-3-phosphoethanolamine (n-C18:1) transporter via facilitated diffusion (periplasm)
   2-Acyl-sn-glycero-3-phosphoethanolamine (n-C18:1) [periplasm] → 2-Acyl-sn-glycero-3-phosphoethanolamine (n-C18:1) [cytosol]
   Genes: ygeD

16. 2-Acyl-sn-glycero-3-phosphoglycerol (n-C12:0) transporter via facilitated diffusion (periplasm)
   2-Acyl-sn-glycero-3-phosphoglycerol (n-C12:0) [periplasm] → 2-Acyl-sn-glycero-3-phosphoglycerol (n-C12:0) [cytosol]
   Genes: ygeD

17. 2-Acyl-sn-glycero-3-phosphoglycerol (n-C14:0) transporter via facilitated diffusion (periplasm)
   2-Acyl-sn-glycero-3-phosphoglycerol (n-C14:0) [periplasm] → 2-Acyl-sn-glycero-3-phosphoglycerol (n-C14:0) [cytosol]
   Genes: ygeD

18. 2-Acyl-sn-glycero-3-phosphoglycerol (n-C14:1) transporter via facilitated diffusion (periplasm)
   2-Acyl-sn-glycero-3-phosphoglycerol (n-C14:1) [periplasm] → 2-Acyl-sn-glycero-3-phosphoglycerol (n-C14:1) [cytosol]
   Genes: ygeD

19. 2-Acyl-sn-glycero-3-phosphoglycerol (n-C16:0) transporter via facilitated diffusion (periplasm)
   2-Acyl-sn-glycero-3-phosphoglycerol (n-C16:0) [periplasm] → 2-Acyl-sn-glycero-3-phosphoglycerol (n-C16:0) [cytosol]
   Genes: ygeD

20. 2-Acyl-sn-glycero-3-phosphoglycerol (n-C16:1) transporter via facilitated diffusion (periplasm)
   2-Acyl-sn-glycero-3-phosphoglycerol (n-C16:1) [periplasm] → 2-Acyl-sn-glycero-3-phosphoglycerol (n-C16:1) [cytosol]
   Genes: ygeD

21. 2-Acyl-sn-glycero-3-phosphoglycerol (n-C18:0) transporter via facilitated diffusion (periplasm)
   2-Acyl-sn-glycero-3-phosphoglycerol (n-C18:0) [periplasm] → 2-Acyl-sn-glycero-3-phosphoglycerol (n-C18:0) [cytosol]
   Genes: ygeD

22. 2-Acyl-sn-glycero-3-phosphoglycerol (n-C18:1) transporter via facilitated diffusion (periplasm)
   2-Acyl-sn-glycero-3-phosphoglycerol (n-C18:1) [periplasm] → 2-Acyl-sn-glycero-3-phosphoglycerol (n-C18:1) [cytosol]
   Genes: ygeD

23. 4-aminobutyrate transport in via proton symport (periplasm)
   4-Aminobutanoate [periplasm] + H+ [periplasm] → 4-Aminobutanoate [cytosol] + H+ [cytosol]
   Genes: gabP

24. N-Acetyl-D-glucosamine transport via PEP:Pyr PTS  (periplasm)
   N-Acetyl-D-glucosamine [periplasm] + Phosphoenolpyruvate [cytosol] → N-Acetyl-D-glucosamine 6-phosphate [cytosol] + Pyruvate [cytosol]
   Genes: (crr and ptsG and ptsI and ptsH) or (nagE and ptsI and ptsH)

25. N-acetylmuramate transport via PEP:Pyr PTS (periplasm)
   N-Acetylmuramate [periplasm] + Phosphoenolpyruvate [cytosol] → N-acetylmuramate 6-phosphate [cytosol] + Pyruvate [cytosol]
   Genes: crr and ptsI and KPN_04044 and ptsH

26. O-Acetyl-L-serine export via facilitated transport
   O-Acetyl-L-serine [cytosol] → O-Acetyl-L-serine [periplasm]
   Genes: eamA or KPN_00233

27. Na+/Acetate symport (periplasm)
   Acetate [periplasm] + Sodium [periplasm] → Acetate [cytosol] + Sodium [cytosol]
   Genes: actP

28. Adenosine transport in via proton symport (periplasm)
   Adenosine [periplasm] + H+ [periplasm] → Adenosine [cytosol] + H+ [cytosol]
   Genes: nupG or nupC

29. Adenosylcobalamin transport via ABC system (periplasm)
   Adenosylcobalamin [periplasm] + ATP C10H12N5O13P3 [cytosol] + H2O [cytosol] → Adenosylcobalamin [cytosol] + ADP C10H12N5O10P2 [cytosol] + H+ [cytosol] + Phosphate [cytosol]
   Genes: yadT and btuC and btuD

30. 2-oxoglutarate reversible transport via symport (periplasm)
   2-Oxoglutarate [periplasm] + H+ [periplasm] ⇌ 2-Oxoglutarate [cytosol] + H+ [cytosol]
   Genes: kgtP

31. D-alanyl-D-alanine (DalaDala) transport via ABC system (periplasm)
   D-Alanyl-D-alanine [periplasm] + ATP C10H12N5O13P3 [cytosol] + H2O [cytosol] → ADP C10H12N5O10P2 [cytosol] + D-Alanyl-D-alanine [cytosol] + H+ [cytosol] + Phosphate [cytosol]
   Genes: dppD and dppF and dppA and dppB and dppC

32. L-alanine transport in via proton symport (periplasm)
   L-Alanine [periplasm] + H+ [periplasm] → L-Alanine [cytosol] + H+ [cytosol]
   Genes: cycA

33. L-alanine transport in via sodium symport (periplasm)
   L-Alanine [periplasm] + Sodium [periplasm] → L-Alanine [cytosol] + Sodium [cytosol]
   Genes: yaaJ

34. Aerobactin transport via ABC system (periplasm)
   Aerobactin [periplasm] + ATP C10H12N5O13P3 [cytosol] + H2O [cytosol] → ADP C10H12N5O10P2 [cytosol] + Aerobactin [cytosol] + H+ [cytosol] + Phosphate [cytosol]
   Genes: fhuC and fhuD and fhuB

35. L-ascorbate transport via PEP:Pyr PTS (periplasm)
   L-Ascorbate [periplasm] + Phosphoenolpyruvate [cytosol] → L-ascorbate-6-phosphate [cytosol] + Pyruvate [cytosol]
   Genes: ptxA and ulaA and sgaB and ptsI and ptsH

36. L-asparagine reversible transport via proton symport (periplasm)
   L-Asparagine [periplasm] + H+ [periplasm] ⇌ L-Asparagine [cytosol] + H+ [cytosol]
   Genes: ansP

37. Arsenite efflux via ATP hydrolysis (periplasm), EC 3.6.3.16
   Arsenite [cytosol] + ATP C10H12N5O13P3 [cytosol] + H2O [cytosol] → ADP C10H12N5O10P2 [cytosol] + Arsenite [periplasm] + H+ [cytosol] + Phosphate [cytosol]
   Genes: arsB

38. L-aspartate transport via ABC system (periplasm), EC 3.6.3.21
   L-Aspartate [periplasm] + ATP C10H12N5O13P3 [cytosol] + H2O [cytosol] → ADP C10H12N5O10P2 [cytosol] + L-Aspartate [cytosol] + H+ [cytosol] + Phosphate [cytosol]
   Genes: gltL and gltJ and gltK and gltI

39. Aspartate transport via proton symport (2 H) (periplasm)
   L-Aspartate [periplasm] + 2 H+ [periplasm] → L-Aspartate [cytosol] + 2 H+ [cytosol]
   Genes: dctA

40. L-asparate transport via proton symport (3 H) (periplasm)
   L-Aspartate [periplasm] + 3 H+ [periplasm] → L-Aspartate [cytosol] + 3 H+ [cytosol]
   Genes: dcuA or dcuB

41. L-aspartate transport in via proton symport (periplasm)
   L-Aspartate [periplasm] + H+ [periplasm] → L-Aspartate [cytosol] + H+ [cytosol]
   Genes: gltP

42. Beta-alanine transport in via proton symport (periplasm)
   Beta-Alanine [periplasm] + H+ [periplasm] → Beta-Alanine [cytosol] + H+ [cytosol]
   Genes: cycA

43. Butanesulfonate transport via ABC system (periplasm)
   ATP C10H12N5O13P3 [cytosol] + Butanesulfonate [periplasm] + H2O [cytosol] → ADP C10H12N5O10P2 [cytosol] + Butanesulfonate [cytosol] + H+ [cytosol] + Phosphate [cytosol]
   Genes: (ssuA and ssuC and ssuB) or (tauA and tauB and tauC)

44. Cobinamide transport via ABC system (uptake, periplasm), EC 3.6.3.33
   ATP C10H12N5O13P3 [cytosol] + Cobinamide [periplasm] + H2O [cytosol] → ADP C10H12N5O10P2 [cytosol] + Cobinamide [cytosol] + H+ [cytosol] + Phosphate [cytosol]
   Genes: yadT and btuC and btuD

45. Cob(1)alamin transport via ABC system (periplasm), EC 3.6.3.33
   ATP C10H12N5O13P3 [cytosol] + Cob(I)alamin [periplasm] + H2O [cytosol] → ADP C10H12N5O10P2 [cytosol] + Cob(I)alamin [cytosol] + H+ [cytosol] + Phosphate [cytosol]
   Genes: yadT and btuC and btuD

46. L-Cysteinylglycine (Cys-Gly) transport via ABC system (periplasm)
   ATP C10H12N5O13P3 [cytosol] + Cys Gly C5H10N2O3S [periplasm] + H2O [cytosol] → ADP C10H12N5O10P2 [cytosol] + Cys Gly C5H10N2O3S [cytosol] + H+ [cytosol] + Phosphate [cytosol]
   Genes: dppD and dppF and dppA and dppB and dppC

47. Choline transport via ABC system (periplasm)
   ATP C10H12N5O13P3 [cytosol] + Choline C5H14NO [periplasm] + H2O [cytosol] → ADP C10H12N5O10P2 [cytosol] + Choline C5H14NO [cytosol] + H+ [cytosol] + Phosphate [cytosol]
   Genes: yehX and yehY and yehW and yehZ

48. Coprogen transport via ABC system (periplasm)
   ATP C10H12N5O13P3 [cytosol] + Coprogen [periplasm] + H2O [cytosol] → ADP C10H12N5O10P2 [cytosol] + Coprogen [cytosol] + H+ [cytosol] + Phosphate [cytosol]
   Genes: fhuC and fhuD and fhuB

49. D-carnitine outward transport (H+ antiport)
   D-Carnitine [periplasm] + H+ [periplasm] ⇌ D-Carnitine [cytosol] + H+ [cytosol]
   Genes: proP

50. L-carnitine outward transport (H+ antiport)
   L-Carnitine [periplasm] + H+ [periplasm] ⇌ L-Carnitine [cytosol] + H+ [cytosol]
   Genes: proP

51. Cronobetaine outward transport (H+ antiport)
   Crotonobetaine [periplasm] + H+ [periplasm] ⇌ Crotonobetaine [cytosol] + H+ [cytosol]
   Genes: proP

52. Cyanate transport via proton symport (periplasm)
   Cyanate [periplasm] + H+ [periplasm] → Cyanate [cytosol] + H+ [cytosol]
   Genes: KPN_02734

53. L-cysteine export via facilitated transport
   L-Cysteine [cytosol] → L-Cysteine [periplasm]
   Genes: KPN_00233 or eamA

54. Cytidine transport in via proton symport (periplasm)
   Cytidine [periplasm] + H+ [periplasm] → Cytidine [cytosol] + H+ [cytosol]
   Genes: nupG or nupC

55. D-lactate transport via proton symport (periplasm)
   H+ [periplasm] + D-Lactate [periplasm] ⇌ H+ [cytosol] + D-Lactate [cytosol]
   Genes: lldP

56. Deoxyadenosine transport in via proton symport (periplasm)
   Deoxyadenosine [periplasm] + H+ [periplasm] → Deoxyadenosine [cytosol] + H+ [cytosol]
   Genes: nupC or nupG

57. D-alanine transport in via proton symport (periplasm)
   D-Alanine [periplasm] + H+ [periplasm] → D-Alanine [cytosol] + H+ [cytosol]
   Genes: cycA

58. Deoxycytidine transport in via proton symport (periplasm)
   Deoxycytidine [periplasm] + H+ [periplasm] → Deoxycytidine [cytosol] + H+ [cytosol]
   Genes: nupG or nupC

59. Deoxyguanosine transport in via proton symport (periplasm)
   Deoxyguanosine [periplasm] + H+ [periplasm] → Deoxyguanosine [cytosol] + H+ [cytosol]
   Genes: nupG

60. Deoxyinosine transport in via proton symport (periplasm)
   Deoxyinosine [periplasm] + H+ [periplasm] → Deoxyinosine [cytosol] + H+ [cytosol]
   Genes: nupG

61. D-serine transport in via proton symport (periplasm)
   H+ [periplasm] + D-Serine [periplasm] → H+ [cytosol] + D-Serine [cytosol]
   Genes: cycA

62. Deoxyuridine transport in via proton symport (periplasm)
   Deoxyuridine [periplasm] + H+ [periplasm] → Deoxyuridine [cytosol] + H+ [cytosol]
   Genes: nupC or nupG

63. Ethanesulfonate transport via ABC system (periplasm)
   ATP C10H12N5O13P3 [cytosol] + Ethanesulfonate [periplasm] + H2O [cytosol] → ADP C10H12N5O10P2 [cytosol] + Ethanesulfonate [cytosol] + H+ [cytosol] + Phosphate [cytosol]
   Genes: ssuA and ssuC and ssuB

64. Fructose-6-phosphate transport via phosphate antiport (periplasm)
   D-Fructose 6-phosphate [periplasm] + 2 Phosphate [cytosol] → D-Fructose 6-phosphate [cytosol] + 2 Phosphate [periplasm]
   Genes: uhpT

65. Enterochelin transport (secretion)
   Enterochelin [cytosol] + H+ [periplasm] → Enterochelin [periplasm] + H+ [cytosol]
   Genes: ybdA

66. D-fructose transport via PEP:Pyr PTS (periplasm)
   D-Fructose [periplasm] + Phosphoenolpyruvate [cytosol] → D-Fructose 1-phosphate [cytosol] + Pyruvate [cytosol]
   Genes: fruA and fruB and ptsI and ptsH

67. L-fucose transport via proton symport (periplasm)
   L-Fucose [periplasm] + H+ [periplasm] ⇌ L-Fucose [cytosol] + H+ [cytosol]
   Genes: fucP

68. Fumarate transport via proton symport (2 H) (periplasm)
   Fumarate [periplasm] + 2 H+ [periplasm] → Fumarate [cytosol] + 2 H+ [cytosol]
   Genes: dctA

69. Fumarate transport via proton symport (3 H) (periplasm)
   Fumarate [periplasm] + 3 H+ [periplasm] → Fumarate [cytosol] + 3 H+ [cytosol]
   Genes: dcuB or dcuA or dcuC

70. Sn-glycerol-3-phosphocholine transport via ABC system (periplasm)
   ATP C10H12N5O13P3 [cytosol] + Sn-Glycero-3-phosphocholine [periplasm] + H2O [cytosol] → ADP C10H12N5O10P2 [cytosol] + Sn-Glycero-3-phosphocholine [cytosol] + H+ [cytosol] + Phosphate [cytosol]
   Genes: ugpA and ugpC and ugpE and ugpB

71. Sn-glycerol-3-phosphoethanolamine transport via ABC system (periplasm)
   ATP C10H12N5O13P3 [cytosol] + Sn-Glycero-3-phosphoethanolamine [periplasm] + H2O [cytosol] → ADP C10H12N5O10P2 [cytosol] + Sn-Glycero-3-phosphoethanolamine [cytosol] + H+ [cytosol] + Phosphate [cytosol]
   Genes: ugpA and ugpC and ugpE and ugpB

72. Sn-glycerol-3-phosphoglycerol transport via ABC system (periplasm)
   ATP C10H12N5O13P3 [cytosol] + Glycerophosphoglycerol [periplasm] + H2O [cytosol] → ADP C10H12N5O10P2 [cytosol] + Glycerophosphoglycerol [cytosol] + H+ [cytosol] + Phosphate [cytosol]
   Genes: ugpA and ugpC and ugpE and ugpB

73. Sn-glycerol-3-phosphoethanolamine transport via ABC system (periplasm)
   ATP C10H12N5O13P3 [cytosol] + Sn-Glycero-3-phospho-1-inositol [periplasm] + H2O [cytosol] → ADP C10H12N5O10P2 [cytosol] + Sn-Glycero-3-phospho-1-inositol [cytosol] + H+ [cytosol] + Phosphate [cytosol]
   Genes: ugpA and ugpC and ugpE and ugpB

74. Sn-glycerol-3-phosphoserine transport via ABC system (periplasm)
   ATP C10H12N5O13P3 [cytosol] + Glycerophosphoserine [periplasm] + H2O [cytosol] → ADP C10H12N5O10P2 [cytosol] + Glycerophosphoserine [cytosol] + H+ [cytosol] + Phosphate [cytosol]
   Genes: ugpA and ugpC and ugpE and ugpB

75. Glucose-6-phosphate transport via phosphate antiport (periplasm)
   D-Glucose 6-phosphate [periplasm] + 2 Phosphate [cytosol] → D-Glucose 6-phosphate [cytosol] + 2 Phosphate [periplasm]
   Genes: uhpT

76. L-galactonate transport via proton symport (periplasm)
   L-Galactonate [periplasm] + H+ [periplasm] → L-Galactonate [cytosol] + H+ [cytosol]
   Genes: KPN_01586

77. D-galactonate transport via proton symport (periplasm)
   D-Galactonate [periplasm] + H+ [periplasm] → D-Galactonate [cytosol] + H+ [cytosol]
   Genes: dgoT

78. D-galactarte transport via proton symport, reversible (periplasm)
   D-Galactarate [periplasm] + H+ [periplasm] ⇌ D-Galactarate [cytosol] + H+ [cytosol]
   Genes: gudP or garP

79. D-galacturonate transport via proton symport, reversible (periplasm)
   D-Galacturonate [periplasm] + H+ [periplasm] ⇌ D-Galacturonate [cytosol] + H+ [cytosol]
   Genes: exuT

80. D-galactose transport via ABC system (periplasm), EC 3.6.3.17
   ATP C10H12N5O13P3 [cytosol] + D-Galactose [periplasm] + H2O [cytosol] → ADP C10H12N5O10P2 [cytosol] + D-Galactose [cytosol] + H+ [cytosol] + Phosphate [cytosol]
   Genes: mglC and mglA and mglB

81. D-galactose transport in via proton symport (periplasm)
   D-Galactose [periplasm] + H+ [periplasm] → D-Galactose [cytosol] + H+ [cytosol]
   Genes: galP

82. D-Glucosamine 6-phosphate transport via phosphate antiport (periplasm)
   D-Glucosamine 6-phosphate [periplasm] + 2 Phosphate [cytosol] → D-Glucosamine 6-phosphate [cytosol] + 2 Phosphate [periplasm]
   Genes: uhpT

83. D-gluconate transport via proton symport, reversible (periplasm)
   D-Gluconate [periplasm] + H+ [periplasm] ⇌ D-Gluconate [cytosol] + H+ [cytosol]
   Genes: gntU or gntT

84. D-glucarate transport via proton symport, reversible (periplasm)
   D-Glucarate [periplasm] + H+ [periplasm] ⇌ D-Glucarate [cytosol] + H+ [cytosol]
   Genes: gudP or garP

85. D-glucuronate transport via proton symport, reversible (periplasm)
   D-Glucuronate [periplasm] + H+ [periplasm] ⇌ D-Glucuronate [cytosol] + H+ [cytosol]
   Genes: exuT

86. D-glucose transport via ABC system (periplasm), EC 3.6.3.17
   ATP C10H12N5O13P3 [cytosol] + D-Glucose [periplasm] + H2O [cytosol] → ADP C10H12N5O10P2 [cytosol] + D-Glucose [cytosol] + H+ [cytosol] + Phosphate [cytosol]
   Genes: mglC and mglA and mglB

87. D-glucose transport via PEP:Pyr PTS (periplasm)
   D-Glucose [periplasm] + Phosphoenolpyruvate [cytosol] → D-Glucose 6-phosphate [cytosol] + Pyruvate [cytosol]
   Genes: (crr and ptsI and malX and ptsH) or (crr and ptsI and ptsG and ptsH)

88. D-glucose transport in via proton symport (periplasm)
   D-Glucose [periplasm] + H+ [periplasm] → D-Glucose [cytosol] + H+ [cytosol]
   Genes: galP

89. L-glutamine transport via ABC system (periplasm), EC 3.6.3.21
   ATP C10H12N5O13P3 [cytosol] + L-Glutamine [periplasm] + H2O [cytosol] → ADP C10H12N5O10P2 [cytosol] + L-Glutamine [cytosol] + H+ [cytosol] + Phosphate [cytosol]
   Genes: glnP and glnQ and glnH

90. L-glutamate transport via ABC system (periplasm), EC 3.6.3.21
   ATP C10H12N5O13P3 [cytosol] + L-Glutamate [periplasm] + H2O [cytosol] → ADP C10H12N5O10P2 [cytosol] + L-Glutamate [cytosol] + H+ [cytosol] + Phosphate [cytosol]
   Genes: gltJ and gltL and gltK and gltI

91. L-glutamate transport via proton symport, reversible (periplasm)
   L-Glutamate [periplasm] + H+ [periplasm] ⇌ L-Glutamate [cytosol] + H+ [cytosol]
   Genes: gltP

92. Na+/glutamate symport (periplasm)
   L-Glutamate [periplasm] + Sodium [periplasm] → L-Glutamate [cytosol] + Sodium [cytosol]
   Genes: gltS

93. Glyceraldehyde facilitated diffusion (periplasm)
   D-Glyceraldehyde [periplasm] ⇌ D-Glyceraldehyde [cytosol]
   Genes: glpF or glpF

94. Glycine betaine transport via ABC system (periplasm)
   ATP C10H12N5O13P3 [cytosol] + Glycine betaine [periplasm] + H2O [cytosol] → ADP C10H12N5O10P2 [cytosol] + Glycine betaine [cytosol] + H+ [cytosol] + Phosphate [cytosol]
   Genes: yehX and yehY and yehW and yehZ

95. Sn-Glycerol 3-phosphate transport via ABC system (periplasm), EC 3.6.3.20
   ATP C10H12N5O13P3 [cytosol] + Glycerol 3-phosphate [periplasm] + H2O [cytosol] → ADP C10H12N5O10P2 [cytosol] + Glycerol 3-phosphate [cytosol] + H+ [cytosol] + Phosphate [cytosol]
   Genes: ugpA and ugpC and ugpE and ugpB

96. Glycerol-3-phosphate : phosphate antiporter (periplasm)
   Glycerol 3-phosphate [periplasm] + Phosphate [cytosol] → Glycerol 3-phosphate [cytosol] + Phosphate [periplasm]
   Genes: glpT

97. D-glycerate transport via proton symport, reversible (periplasm)
   (R)-Glycerate [periplasm] + H+ [periplasm] ⇌ (R)-Glycerate [cytosol] + H+ [cytosol]
   Genes: gudP or garP

98. Glycolate transport via proton symport, reversible (periplasm)
   Glycolate C2H3O3 [periplasm] + H+ [periplasm] ⇌ Glycolate C2H3O3 [cytosol] + H+ [cytosol]
   Genes: lldP

99. Glycolate transport via sodium symport (periplasm)
   Glycolate C2H3O3 [periplasm] + Sodium [periplasm] → Glycolate C2H3O3 [cytosol] + Sodium [cytosol]
   Genes: actP

100. Glycerol transport via channel (periplasm)
   Glycerol [cytosol] ⇌ Glycerol [periplasm]
   Genes: glpF or glpF

101. Glycine transport in via proton symport (periplasm)
   Glycine [periplasm] + H+ [periplasm] → Glycine [cytosol] + H+ [cytosol]
   Genes: cycA

102. Glycine transport in via sodium symport (periplasm)
   Glycine [periplasm] + Sodium [periplasm] → Glycine [cytosol] + Sodium [cytosol]
   Genes: yaaJ

103. Guanosine transport in via proton symport (periplasm)
   Guanosine [periplasm] + H+ [periplasm] → Guanosine [cytosol] + H+ [cytosol]
   Genes: nupG

104. Reduced glutathione via ABC system (periplasm)
   ATP C10H12N5O13P3 [cytosol] + Reduced glutathione [periplasm] + H2O [cytosol] → ADP C10H12N5O10P2 [cytosol] + Reduced glutathione [cytosol] + H+ [cytosol] + Phosphate [cytosol]
   Genes: yliC and yliD and yliB and yliA

105. H2O transport via diffusion (periplasm)
   H2O [periplasm] ⇌ H2O [cytosol]
   Genes: aqpZ

106. 3-hydroxycinnamic acid transport via proton symport, reversible (periplasm)
   3-hydroxycinnamic acid [periplasm] + H+ [periplasm] ⇌ 3-hydroxycinnamic acid [cytosol] + H+ [cytosol]
   Genes: mhpT

107. L-histidine transport via ABC system (periplasm), EC 3.6.3.21
   ATP C10H12N5O13P3 [cytosol] + H2O [cytosol] + L-Histidine [periplasm] → ADP C10H12N5O10P2 [cytosol] + H+ [cytosol] + L-Histidine [cytosol] + Phosphate [cytosol]
   Genes: hisQ and hisM and hisJ and hisP

108. L-histidine reversible transport via proton symport (periplasm)
   H+ [periplasm] + L-Histidine [periplasm] ⇌ H+ [cytosol] + L-Histidine [cytosol]
   Genes: aroP

109. L-homoserineserine efflux via proton symport
   H+ [periplasm] + L-Homoserine [cytosol] → H+ [cytosol] + L-Homoserine [periplasm]
   Genes: ybiF or rhtB

110. 3-(3-hydroxyphenyl)propionate transport via proton symport, reversible (periplasm)
   3-(3-hydroxy-phenyl)propionate [periplasm] + H+ [periplasm] ⇌ 3-(3-hydroxy-phenyl)propionate [cytosol] + H+ [cytosol]
   Genes: mhpT

111. L-isoleucine reversible transport via proton symport (periplasm)
   H+ [periplasm] + L-Isoleucine [periplasm] ⇌ H+ [cytosol] + L-Isoleucine [cytosol]
   Genes: brnQ

112. Inosine transport in via proton symport (periplasm)
   H+ [periplasm] + Inosine [periplasm] → H+ [cytosol] + Inosine [cytosol]
   Genes: nupG

113. Isethionate transport via ABC system (periplasm)
   ATP C10H12N5O13P3 [cytosol] + H2O [cytosol] + Isethionic acid [periplasm] → ADP C10H12N5O10P2 [cytosol] + H+ [cytosol] + Isethionic acid [cytosol] + Phosphate [cytosol]
   Genes: (ssuA and ssuC and ssuB) or (tauA and tauB and tauC)

114. KDO(2)-lipid IV A transport via ABC system (periplasm)
   ATP C10H12N5O13P3 [cytosol] + H2O [cytosol] + KDO(2)-lipid IV(A) [cytosol] → ADP C10H12N5O10P2 [cytosol] + H+ [cytosol] + KDO(2)-lipid IV(A) [periplasm] + Phosphate [cytosol]
   Genes: msbA

115. L-lactate reversible transport via proton symport (periplasm)
   H+ [periplasm] + L-Lactate [periplasm] ⇌ H+ [cytosol] + L-Lactate [cytosol]
   Genes: lldP

116. L-leucine reversible transport via proton symport (periplasm)
   H+ [periplasm] + L-Leucine [periplasm] ⇌ H+ [cytosol] + L-Leucine [cytosol]
   Genes: brnQ

117. L-Lyxose transport via proton symport (periplasm)
   H+ [periplasm] + L-Lyxose [periplasm] → H+ [cytosol] + L-Lyxose [cytosol]
   Genes: rhaT

118. D-Malate transport via proton symport (2 H) (periplasm)
   2 H+ [periplasm] + D-Malate [periplasm] → 2 H+ [cytosol] + D-Malate [cytosol]
   Genes: dctA

119. Maltohexaose transport via ABC system (periplasm)
   ATP C10H12N5O13P3 [cytosol] + H2O [cytosol] + Maltohexaose [periplasm] → ADP C10H12N5O10P2 [cytosol] + H+ [cytosol] + Maltohexaose [cytosol] + Phosphate [cytosol]
   Genes: malE and malK and malG and malF

120. Maltopentaose transport via ABC system (periplasm)
   ATP C10H12N5O13P3 [cytosol] + H2O [cytosol] + Maltopentaose [periplasm] → ADP C10H12N5O10P2 [cytosol] + H+ [cytosol] + Maltopentaose [cytosol] + Phosphate [cytosol]
   Genes: malE and malK and malG and malF

121. Maltotriose transport via ABC system (periplasm), EC 3.6.3
   ATP C10H12N5O13P3 [cytosol] + H2O [cytosol] + Maltotriose C18H32O16 [periplasm] → ADP C10H12N5O10P2 [cytosol] + H+ [cytosol] + Maltotriose C18H32O16 [cytosol] + Phosphate [cytosol]
   Genes: malE and malK and malG and malF

122. Maltotetraose transport via ABC system (periplasm), EC 3.6.3
   ATP C10H12N5O13P3 [cytosol] + H2O [cytosol] + Maltotetraose [periplasm] → ADP C10H12N5O10P2 [cytosol] + H+ [cytosol] + Maltotetraose [cytosol] + Phosphate [cytosol]
   Genes: malE and malK and malG and malF

123. Maltose transport via ABC system (periplasm), EC 3.6.3.19
   ATP C10H12N5O13P3 [cytosol] + H2O [cytosol] + Maltose C12H22O11 [periplasm] → ADP C10H12N5O10P2 [cytosol] + H+ [cytosol] + Maltose C12H22O11 [cytosol] + Phosphate [cytosol]
   Genes: malE and malK and malG and malF

124. Maltose transport via PEP:Pyr PTS (periplasm)
   Maltose C12H22O11 [periplasm] + Phosphoenolpyruvate [cytosol] → Maltose 6'-phosphate [cytosol] + Pyruvate [cytosol]
   Genes: crr and malX and ptsI and ptsH

125. Malate transport via proton symport (2 H) (periplasm)
   2 H+ [periplasm] + L-Malate [periplasm] → 2 H+ [cytosol] + L-Malate [cytosol]
   Genes: dctA

126. Malate transport via proton symport (3 H) (periplasm)
   3 H+ [periplasm] + L-Malate [periplasm] → 3 H+ [cytosol] + L-Malate [cytosol]
   Genes: dcuA or dcuB

127. Mannose-6-phosphate transport via phosphate antiport (periplasm)
   D-Mannose 6-phosphate [periplasm] + 2 Phosphate [cytosol] → D-Mannose 6-phosphate [cytosol] + 2 Phosphate [periplasm]
   Genes: uhpT

128. L-arabinose transport via proton symport (periplasm)
   L-Arabinose [periplasm] + H+ [periplasm] ⇌ L-Arabinose [cytosol] + H+ [cytosol]
   Genes: araE

129. L-arabinose transport via proton antiport (periplasm)
   L-Arabinose [cytosol] + H+ [periplasm] → L-Arabinose [periplasm] + H+ [cytosol]
   Genes: sotB

130. Arginine/ornithine antiporter (periplasm)
   L-Arginine [periplasm] + Ornithine [cytosol] ⇌ L-Arginine [cytosol] + Ornithine [periplasm]
   Genes: ydgI

131. L-arginine transport out via proton antiport (cytoplasm to periplasm)
   L-Arginine [cytosol] + H+ [periplasm] → L-Arginine [periplasm] + H+ [cytosol]
   Genes: yggA

132. L-arginine transport via ABC system (periplasm), EC 3.6.3.21
   L-Arginine [periplasm] + ATP C10H12N5O13P3 [cytosol] + H2O [cytosol] → ADP C10H12N5O10P2 [cytosol] + L-Arginine [cytosol] + H+ [cytosol] + Phosphate [cytosol]
   Genes: (argT and hisQ and hisM and hisP) or (artP and artJ and artI and artM and artQ)

133. Lysine/Cadaverine antiporter (periplasm)
   1,5-Diaminopentane [cytosol] + H+ [periplasm] + L-Lysine [periplasm] → 1,5-Diaminopentane [periplasm] + H+ [cytosol] + L-Lysine [cytosol]
   Genes: cadB

134. L-lysine transport out via proton antiport (cytoplasm to periplasm)
   H+ [periplasm] + L-Lysine [cytosol] → H+ [cytosol] + L-Lysine [periplasm]
   Genes: yggA

135. L-lysine transport via ABC system (periplasm), EC 3.6.3.21
   ATP C10H12N5O13P3 [cytosol] + H2O [cytosol] + L-Lysine [periplasm] → ADP C10H12N5O10P2 [cytosol] + H+ [cytosol] + L-Lysine [cytosol] + Phosphate [cytosol]
   Genes: argT and hisQ and hisM and hisP

136. Formate transport via proton symport (uptake only, periplasm)
   Formate [periplasm] + H+ [periplasm] → Formate [cytosol] + H+ [cytosol]
   Genes: focA

137. Formate transport via diffusion (cytoplasm to periplasm)
   Formate [cytosol] → Formate [periplasm]
   Genes: focA

138. Indole transport via proton symport, irreversible (periplasm)
   H+ [cytosol] + Indole [cytosol] → H+ [periplasm] + Indole [periplasm]
   Genes: acrF and acrE

139. Indole transport via proton symport, reversible (periplasm)
   H+ [periplasm] + Indole [periplasm] ⇌ H+ [cytosol] + Indole [cytosol]
   Genes: mtr

140. Lactose transport via proton aniport (periplasm)
   H+ [periplasm] + Lactose C12H22O11 [cytosol] → H+ [cytosol] + Lactose C12H22O11 [periplasm]
   Genes: sotB or setB or setA

141. Lactose transport via proton symport (periplasm)
   H+ [periplasm] + Lactose C12H22O11 [periplasm] ⇌ H+ [cytosol] + Lactose C12H22O11 [cytosol]
   Genes: lacY

Genes: malE, malG, malK, malF, ygeD, gabP, crr, ptsG, ptsI, ptsH, nagE, KPN_04044, eamA, KPN_00233, actP, nupG, nupC, yadT, btuC, btuD, kgtP, dppD, dppF, dppA, dppB, dppC, cycA, yaaJ, fhuC, fhuD, fhuB, araE, sotB, ydgI, argT, hisQ, hisM, hisP, artP, artJ, artI, artM, artQ, yggA, ptxA, ulaA, sgaB, ansP, arsB, gltL, gltJ, gltK, gltI, dctA, dcuA, dcuB, gltP, ssuA, ssuC, ssuB, tauA, tauB, tauC, cadB, yehX, yehY, yehW, yehZ, proP, KPN_02734, lldP, uhpT, ybdA, focA, fruA, fruB, fucP, dcuC, ugpA, ugpC, ugpE, ugpB, KPN_01586, dgoT, gudP, garP, exuT, mglC, mglA, mglB, galP, gntU, gntT, malX, glnP, glnQ, glnH, gltS, glpF, glpT, yliC, yliD, yliB, yliA, aqpZ, mhpT, hisJ, aroP, ybiF, rhtB, brnQ, acrF, acrE, mtr, msbA, setB, setA, lacY, rhaT

Subsystem: Tranpsort, Inner Membrane